A KEGG organism pathway
Organism: Chlamydia trachomatis D/UW-3/CX (Prokaryotes > Bacteria > Chlamydiota > Chlamydia)
The steps and any description are KEGG's general ones. This genome's genes are matched to them by orthology.

[Reaction sequence 1 (genes listed for only part of it)]
Step 1: D-Glyceraldehyde 3-phosphate + Pyruvate <=> 1-Deoxy-D-xylulose 5-phosphate. Pyruvate + D-Glyceraldehyde 3-phosphate <=> 1-Deoxy-D-xylulose 5-phosphate + CO2 (R05636, EC 2.2.1.7). Catalysed by 1-deoxy-D-xylulose-5-phosphate synthase: dxs (CT_331).
Step 2: 1-Deoxy-D-xylulose 5-phosphate => 2-C-Methyl-D-erythritol 4-phosphate. 2-C-Methyl-D-erythritol 4-phosphate + NADP+ <=> 1-Deoxy-D-xylulose 5-phosphate + NADPH + H+ (R05688, EC 1.1.1.267). Catalysed by 1-deoxy-D-xylulose-5-phosphate reductoisomerase: yaeM (CT_071).
Step 3: 2-C-Methyl-D-erythritol 4-phosphate => 4-(Cytidine 5'-diphospho)-2-C-methyl-D-erythritol. 2-C-Methyl-D-erythritol 4-phosphate + CTP <=> 4-(Cytidine 5'-diphospho)-2-C-methyl-D-erythritol + Diphosphate (R05633, EC 2.7.7.60). Catalysed by 2-C-methyl-D-erythritol 4-phosphate cytidylyltransferase: CT_462.
Step 4: 4-(Cytidine 5'-diphospho)-2-C-methyl-D-erythritol => 2-Phospho-4-(cytidine 5'-diphospho)-2-C-methyl-D-erythritol. 4-(Cytidine 5'-diphospho)-2-C-methyl-D-erythritol + ATP <=> 2-Phospho-4-(cytidine 5'-diphospho)-2-C-methyl-D-erythritol + ADP (R05634, EC 2.7.1.148). Catalysed by 4-diphosphocytidyl-2-C-methyl-D-erythritol kinase: ychB (CT_804).
Step 5: 2-Phospho-4-(cytidine 5'-diphospho)-2-C-methyl-D-erythritol => 2-C-Methyl-D-erythritol 2,4-cyclodiphosphate. 2-Phospho-4-(cytidine 5'-diphospho)-2-C-methyl-D-erythritol <=> 2-C-Methyl-D-erythritol 2,4-cyclodiphosphate + CMP (R05637, EC 4.6.1.12). Catalysed by 2-C-methyl-D-erythritol 2,4-cyclodiphosphate synthase: ygbB (CT_434).
Step 6: 2-C-Methyl-D-erythritol 2,4-cyclodiphosphate => 1-Hydroxy-2-methyl-2-butenyl 4-diphosphate. 2-C-Methyl-D-erythritol 2,4-cyclodiphosphate + 2 Reduced ferredoxin <=> 1-Hydroxy-2-methyl-2-butenyl 4-diphosphate + H2O + 2 Oxidized ferredoxin (R08689, EC 1.17.7.1). Catalysed by (E)-4-hydroxy-3-methylbut-2-enyl-diphosphate synthase: gcpE (CT_057). Alternatively: 1-Hydroxy-2-methyl-2-butenyl 4-diphosphate + H2O + Oxidized flavodoxin <=> 2-C-Methyl-D-erythritol 2,4-cyclodiphosphate + Reduced flavodoxin (R10859, EC 1.17.7.3). Catalysed by (E)-4-hydroxy-3-methylbut-2-enyl-diphosphate synthase: gcpE.
Step 7: 1-Hydroxy-2-methyl-2-butenyl 4-diphosphate => Isopentenyl diphosphate. 1-Hydroxy-2-methyl-2-butenyl 4-diphosphate + 2 Reduced ferredoxin + 2 H+ <=> Isopentenyl diphosphate + 2 Oxidized ferredoxin + H2O (R05884, EC 1.17.7.4). Catalysed by 4-hydroxy-3-methylbut-2-en-1-yl diphosphate reductase: lytB (CT_859).
Step 8: Isopentenyl diphosphate <=> Dimethylallyl diphosphate. Reaction R01123. No gene is listed for this step.

[Reaction sequence 2]
Step 1: Dimethylallyl diphosphate + Isopentenyl diphosphate => Geranyl diphosphate. Dimethylallyl diphosphate + Isopentenyl diphosphate <=> Diphosphate + Geranyl diphosphate (R01658, EC 2.5.1.1). Catalysed by geranylgeranyl diphosphate synthase, type II: ispA (CT_628).
Step 2: Geranyl diphosphate + Isopentenyl diphosphate => trans,trans-Farnesyl diphosphate. Geranyl diphosphate + Isopentenyl diphosphate <=> Diphosphate + trans,trans-Farnesyl diphosphate (R02003, EC 2.5.1.10). Catalysed by geranylgeranyl diphosphate synthase, type II: ispA.
Step 3: trans,trans-Farnesyl diphosphate + Isopentenyl diphosphate => Geranylgeranyl diphosphate. trans,trans-Farnesyl diphosphate + Isopentenyl diphosphate <=> Diphosphate + Geranylgeranyl diphosphate (R02061, EC 2.5.1.29). Catalysed by geranylgeranyl diphosphate synthase, type II: ispA.

[Further reactions]
* trans-Anhydromevalonate 5-phosphate => Isopentenyl phosphate. trans-Anhydromevalonate 5-phosphate <=> Isopentenyl phosphate + CO2 (R12895, EC 4.1.1.126). Catalysed by flavin prenyltransferase: ubiX (CT_220).
* 1-Hydroxy-2-methyl-2-butenyl 4-diphosphate => Dimethylallyl diphosphate. Dimethylallyl diphosphate + 2 Oxidized ferredoxin + H2O <=> 1-Hydroxy-2-methyl-2-butenyl 4-diphosphate + 2 Reduced ferredoxin + 2 H+ (R08210, EC 1.17.7.4). Catalysed by 4-hydroxy-3-methylbut-2-en-1-yl diphosphate reductase: lytB.
* trans,trans-Farnesyl diphosphate => di-trans,poly-cis-Undecaprenyl diphosphate. trans,trans-Farnesyl diphosphate + 8 Isopentenyl diphosphate <=> di-trans,poly-cis-Undecaprenyl diphosphate + 8 Diphosphate (R06447, EC 2.5.1.31). Catalysed by undecaprenyl diphosphate synthase: CT_450.

This pathway is Terpenoid backbone biosynthesis - Chlamydia trachomatis D/UW-3/CX.
KEGG pathway ctr00900
Class: Metabolism > Metabolism of terpenoids and polyketides
